One subsystem of AGORA 1.03 Ruminococcus flavefaciens FD-1, a genome-scale metabolic model of Ruminococcus flavefaciens FD-1: 10 reactions and 10 genes.

reaction | equation | compartment | EC | gene rule | PMID
Phosphopentomutase | alpha-D-Ribose 1-phosphate <-> alpha-D-Ribose 5-phosphate | cytosol | 5.4.2, 5.4.2.2, 5.4.2.7 | - | -
Phosphoribosylpyrophosphate Synthetase | ATP + alpha-D-Ribose 5-phosphate <-> AMP + H+ + 5-Phospho-alpha-D-ribose 1-diphosphate | cytosol | 2.7.6.1 | g.2724.peg.1000 or g.2724.peg.2004 | -
Ribose-5-Phosphate Isomerase | alpha-D-Ribose 5-phosphate <-> D-ribulose 5-phosphate(2-) | cytosol | 5.3.1.6 | 641112.4.peg.347 | -
Ribulose 5-Phosphate 3-Epimerase | D-ribulose 5-phosphate(2-) <-> D-xylulose 5-phosphate(2-) | cytosol | 5.1.3.1 | g.2724.peg.1802 | -
Transketolase | alpha-D-Ribose 5-phosphate + D-xylulose 5-phosphate(2-) <-> Glyceraldehyde 3-phosphate + Sedoheptulose 7-phosphate | cytosol | 2.2.1.1 | 641112.4.peg.3658 or 641112.4.peg.3659 | -
Transaldolase | Glyceraldehyde 3-phosphate + Sedoheptulose 7-phosphate <-> D-Erythrose 4-phosphate + D-Fructose 6-phosphate | cytosol | 2.2.1.2 | - | -
Sedoheptulose 1,7-bisphosphate D-glyceraldehyde-3-phosphate-lyase | Sedoheptulose 1,7-bisphosphate <-> Dihydroxyacetone phosphate + D-Erythrose 4-phosphate | cytosol | 4.1.2, 4.1.2.13 | g.2724.peg.2940 | -
Transketolase | D-Erythrose 4-phosphate + D-xylulose 5-phosphate(2-) <-> D-Fructose 6-phosphate + Glyceraldehyde 3-phosphate | cytosol | 2.2.1.1 | 641112.4.peg.3658 or 641112.4.peg.3659 | -
ATPSedoheptulose 7-phosphate 1-phosphotransferase | ATP + Sedoheptulose 7-phosphate -> ADP + H+ + Sedoheptulose 1,7-bisphosphate | cytosol | 2.7.1, 2.7.1.11 | g.2724.peg.1070 or g.2724.peg.1693 | -
Xylulokinase | ATP + D-xylulose -> ADP + H+ + D-xylulose 5-phosphate(2-) | cytosol | 2.7.1.17 | g.2724.peg.1782 | -

Subsystem: Pentose phosphate pathway